hypotaurine degradation in an organism or community that the file does not name
Subsystem of CC (cumbof/muODE), a genome-scale metabolic model of an organism or community that the file does not name. It holds 23 reactions and 2 genes.

- H2O + NADP + 2,5-Dioxopentanoate ⇌ 2 H+ + NADPH + 2-Oxoglutarate in the cytosol. 2,5-dioxopentanoate:NADP+ 5-oxidoreductase (EC 1.2.1.3), encoded by CP102277_1_1872 or CP102277_1_2266. KEGG R00264; MetaNetX MNXR106443.
- H2O + NAD + Acetaldehyde → 2 H+ + NADH + Acetate in the cytosol. Acetaldehyde:NAD+ oxidoreductase (EC 1.2.1.3), encoded by CP102277_1_1872 or CP102277_1_2266. KEGG R00710; MetaNetX MNXR95749.
- 2 H+ + NADH + beta-Alanine ⇌ H2O + NAD + 3-Aminopropanal in the cytosol. 3-aminopropanal:NAD+ oxidoreductase (EC 1.2.1.3), encoded by CP102277_1_1872 or CP102277_1_2266. KEGG R00904; MetaNetX MNXR95748.
- H2O + NAD + D-Glyceraldehyde → 2 H+ + NADH + Glycerate in the cytosol. D-Glyceraldehyde:NAD+ oxidoreductase (EC 1.2.1.3), encoded by CP102277_1_1872 or CP102277_1_2266. KEGG R01752; MetaNetX MNXR100310.
- H2O + NADP + 4-Aminobutanal → 2 H+ + NADPH + GABA in the cytosol. 4-Aminobutyraldehyde:NAD+ oxidoreductase (EC 1.2.1.3), encoded by CP102277_1_1872 or CP102277_1_2266. KEGG R01986; MetaNetX MNXR94991.
- H2O + NAD + 4-Aminobutanal → 2 H+ + NADH + GABA in the cytosol. 4-aminobutanal:NAD+ 1-oxidoreductase (EC 1.2.1.3), encoded by CP102277_1_1872 or CP102277_1_2266. KEGG R02549; MetaNetX MNXR95191.
- H2O + NAD + Indoleacetaldehyde ⇌ 2 H+ + NADH + Indoleacetate in the cytosol. Indole-3-acetaldehyde:NAD+ oxidoreductase (EC 1.2.1.3), encoded by CP102277_1_1872 or CP102277_1_2266. KEGG R02678; MetaNetX MNXR95744.
- H2O + NAD + 2-Propyn-1-al ⇌ 2 H+ + NADH + Propynoate in the cytosol. 2-Propyn-1-al:NAD+ oxidoreductase (EC 1.2.1.3), encoded by CP102277_1_1872 or CP102277_1_2266. KEGG R02940; MetaNetX MNXR107839.
- 2 H2O + NAD + Glucurone → 3 H+ + NADH + D-Glucarate in the cytosol. D-Glucuronolactone:NAD+ oxidoreductase (EC 1.2.1.3), encoded by CP102277_1_1872 or CP102277_1_2266. KEGG R02957; MetaNetX MNXR95753.
- H2O + NAD + 4-Trimethylammoniobutanal ⇌ 2 H+ + NADH + gamma-butyrobetaine in the cytosol. 4-Trimethylammoniobutanal:NAD+ 1-oxidoreductase (EC 1.2.1.3), encoded by CP102277_1_1872 or CP102277_1_2266. KEGG R03283; MetaNetX MNXR108074.
- H2O + NAD + Protocatechuatealdehyde ⇌ 2 H+ + NADH + Homoprotocatechuate in the cytosol. 3,4-Dihydroxyphenylacetaldehyde:NAD+ oxidoreductase (EC 1.2.1.3), encoded by CP102277_1_1872 or CP102277_1_2266. KEGG R03300; MetaNetX MNXR94831.
- H2O + NAD + 3-Oxo-2-methylpropanoate ⇌ 2 H+ + NADH + Methylmalonate in the cytosol. (S)-Methylmalonate semialdehyde:NAD+ oxidoreductase (EC 1.2.1.3), encoded by CP102277_1_1872 or CP102277_1_2266.
- H2O + NAD + Imidazole acetaldehyde ⇌ 2 H+ + NADH + 4-Imidazoleacetate in the cytosol. Imidazole acetaldehyde:NAD+ oxidoreductase (EC 1.2.1.3), encoded by CP102277_1_1872 or CP102277_1_2266. KEGG R04065; MetaNetX MNXR95745.
- H2O + NAD + 3alpha,7alpha-Dihydroxy-5beta-cholestan-26-al ⇌ 2 H+ + NADH + 3alpha,7alpha-Dihydroxy-5beta-cholestanate in the cytosol. 3alpha,7alpha-Dihydroxy-5beta-cholestan-26-al:NAD+ oxidoreductase (EC 1.2.1.3), encoded by CP102277_1_1872 or CP102277_1_2266. KEGG R04506; MetaNetX MNXR108934.
- H2O + NAD + 3,4-Dihydroxymandelaldehyde ⇌ 2 H+ + NADH + Dihydroxymandelic acid in the cytosol. 3,4-Dihydroxymandelaldehyde:NAD+ oxidoreductase (EC 1.2.1.3), encoded by CP102277_1_1872 or CP102277_1_2266. KEGG R04882; MetaNetX MNXR109188.
- H2O + NAD + 3-Methoxy-4-hydroxyphenylglycolaldehyde ⇌ 2 H+ + NADH + Vanillylmandelic acid in the cytosol. 3-Methoxy-4-hydroxyphenylglycolaldehyde:NAD+ oxidoreductase (EC 1.2.1.3), encoded by CP102277_1_1872 or CP102277_1_2266. KEGG R04891; MetaNetX MNXR109196.
- H2O + NAD + 5-Hydroxyindoleacetaldehyde ⇌ 2 H+ + NADH + 5-Hydroxyindoleacetate in the cytosol. 5-Hydroxyindoleacetaldehyde:NAD+ oxidoreductase (EC 1.2.1.3), encoded by CP102277_1_1872 or CP102277_1_2266. KEGG R04903; MetaNetX MNXR109205.
- H2O + NAD + N4-Acetylaminobutanal ⇌ 2 H+ + NADH + 4-Acetamidobutanoate in the cytosol. N4-Acetylaminobutanal:NAD+ oxidoreductase (EC 1.2.1.3), encoded by CP102277_1_1872 or CP102277_1_2266. KEGG R05050; MetaNetX MNXR101805.
- H2O + NAD + 2-Chloroethanal ⇌ 2 H+ + NADH + Chloroacetic acid in the cytosol. Chloroacetaldehyde:NAD+ oxidoreductase (EC 1.2.1.3), no gene assigned. KEGG R05286; MetaNetX MNXR109457.
- H2O + NAD + Perillaldehyde ⇌ 2 H+ + NADH + Perillic acid in the cytosol. Aldehyde:NAD+ oxidoreductase (EC 1.2.1.3), encoded by CP102277_1_1872 or CP102277_1_2266. KEGG R06366; MetaNetX MNXR110183.
- H2O + NAD + octanal ⇌ 2 H+ + NADH + octanoate in the cytosol. 1-octanal dehydrogenase (NAD+) (EC 1.2.1.3), encoded by CP102277_1_1872 or CP102277_1_2266. MetaNetX MNXR95760.
- H2O + NAD + 1-Octanal ⇌ 2 H+ + NADH + octanoate in the cytosol. fatty aldehyde dehydrogenase (EC 1.2.1.3), encoded by CP102277_1_1872 or CP102277_1_2266.
- H2O + NAD + 3-Butyn-1-al ⇌ 2 H+ + NADH + 3-Butynoate in the cytosol. 3-Butyn-1-al:NAD+ oxidoreductase (EC 1.2.1.3), encoded by CP102277_1_1872 or CP102277_1_2266.